Citric Acid Cycle in an organism or community that the file does not name
Subsystem of SRR9222407.asm1 (Gibbons-Lab/2021_microbiome_course_data), a genome-scale metabolic model of an organism or community that the file does not name. It holds 16 reactions and 26 genes.
The model file names no subsystems; reactions are grouped by the subsystem or pathway that their identifiers have in BiGG, VMH, KEGG or MetaCyc, so a group may be only a fragment of its pathway.

reaction | equation | compartment | EC | gene rule | PMID
Oxoglutarate dehydrogenase (dihydrolipoamide S-succinyltransferase) | CoA + S Succinyldihydrolipoamide → Dihydrolipoamide + Succinyl-CoA | cytosol | 2.3.1.61 | k141_2272_23 | -
Succinyl-CoA synthetase (ADP-forming) | ATP + CoA + Succinate ⇌ ADP + Phosphate + Succinyl-CoA | cytosol | 6.2.1.5 | k141_35_8 or (k141_1896_2 and k141_1896_3) | -
FRD | FADH2 + Fumarate → FAD + Succinate | cytosol | 1.3.5.1 | k141_536_16 or k141_625_2 | -
Fumarate reductase | Fumarate + Menaquinol 8 → Menaquinone 8 + Succinate | cytosol | - | k141_49_9 or k141_536_16 or k141_625_2 | -
Fumarate reductase | 2-Demethylmenaquinol 8 + Fumarate → 2-Demethylmenaquinone 8 + Succinate | cytosol | 1.3.99.1 | k141_536_16 or k141_625_2 | -
Fumarase | Fumarate + H2O ⇌ L-Malate | cytosol | 4.2.1.2 | k141_2876_14 or k141_3033_11 or k141_319_3 or k141_874_1 | -
Malate dehydrogenase | L-Malate + NAD+ ⇌ H+ + NADH + Oxaloacetate | cytosol | 1.1.1.299, 1.1.1.37 | k141_92_7 | -
Citrate synthase | Acetyl-CoA + H2O + Oxaloacetate → Citrate + CoA + H+ | cytosol | 2.3.3.1, 2.3.3.16, 2.3.3.3 | k141_1079_2 or k141_2414_4 | -
Aconitate hydratase | Citrate ⇌ Isocitrate | cytosol | 4.2.1.3 | k141_1079_4 or (k141_2113_2 and k141_455_24) | -
Aconitase (half-reaction B, Isocitrate hydro-lyase) | Cis-Aconitate + H2O ⇌ Isocitrate | cytosol | 4.2.1.3 | k141_1079_4 | -
Isocitrate dehydrogenase (NADP) | Isocitrate + NADP+ ⇌ 2-Oxoglutarate + CO2 + NADPH | cytosol | 1.1.1.42 | k141_1079_3 | -
2-Oxogluterate dehydrogenase | 2-Oxoglutarate + CoA + NAD+ → CO2 + NADH + Succinyl-CoA | cytosol | 1.2.1.52, 1.2.4.2, 1.8.1.4, 2.3.1.61 | k141_2272_23 or (k141_2272_21 and k141_2272_23) or (k141_2272_21 and k141_2847_1) or (k141_2272_21 and k141_2847_3) or (k141_2272_23 and k141_826_3) or (k141_2847_1 and k141_2847_3) or (k141_2847_1 and k141_512_3) or (k141_2847_1 and k141_826_3) | -
MNXR84838 | 2-Oxoglutarate + CoA + 2 Oxidized ferredoxin → CO2 + 2 Reduced ferredoxin + H+ + Succinyl-CoA | cytosol | - | k141_2246_1 and k141_2246_2 | -
2 oxoglutarate decarboxylase | 2-Oxoglutarate + H+ → CO2 + Succinic semialdehyde | cytosol | 4.1.1.71 | k141_1780_20 | -
Aconitase (half-reaction A, Citrate hydro-lyase) | Citrate ⇌ Cis-Aconitate + H2O | cytosol | 4.2.1.3 | k141_1079_4 | -
Succinate dehydrogenase | FADH2 + Fumarate → FAD + Succinate | cytosol | 1.3.5.1 | k141_49_9 or k141_536_16 or k141_625_2 | -

Genes: k141_1079_4, k141_2113_2, k141_455_24, k141_2272_23, k141_2272_21, k141_2847_1, k141_2847_3, k141_826_3, k141_512_3, k141_1079_2, k141_2414_4, k141_536_16, k141_625_2, k141_49_9, k141_2876_14, k141_3033_11, k141_319_3, k141_874_1, k141_1079_3, k141_2246_1, k141_2246_2, k141_92_7, k141_1780_20, k141_35_8, k141_1896_2, k141_1896_3